16bestgem Phytophthora infestans: L-ornithine biosynthesis I
Organism: Phytophthora infestans
5 reactions and 13 genes.

reaction | equation | compartment | EC | gene rule | PMID
N2-Acetyl-L-ornithine amidohydrolase | N-acetyl-L-ornithine + H2O => L-ornithine + acetate | cytosol | - | (PITG_00577T0) or (PITG_05858T0 and PITG_05866T0 and PITG_05861T0) or (PITG_05858T0 and PITG_05866T0) or (PITG_05861T0) | -
N2-Acetyl-L-ornithine:2-oxoglutarate aminotransferase | N-acetyl-L-ornithine + 2-oxoglutarate <=> L-glutamate + N-acetyl-L-glutamate 5-semialdehyde | cytosol | - | (PITG_09271T0) or (PITG_12053T0) | -
N-Acetyl-L-glutamate-5-semialdehyde:NADP+ 5-oxidoreductase | N-acetyl-L-glutamate 5-semialdehyde + NADP+ + phosphate <=> H+ + N-acetylglutamyl-phosphate + NADPH | cytosol | - | (PITG_19932T0) or (PITG_03101T0) or (PITG_05245T0) or (PITG_02854T0) | -
ATP:N-acetyl-L-glutamate 5-phosphotransferase | N-acetyl-L-glutamate + ATP <=> N-acetylglutamyl-phosphate + ADP | cytosol | - | (PITG_03101T0) or (PITG_19932T0) | -
Acetyl-CoA:L-glutamate N-acetyltransferase | L-glutamate + acetyl-CoA <=> H+ + N-acetyl-L-glutamate + CoA | cytosol | - | (PITG_01564T0) or (PITG_04698T0) or (PITG_18237T0) or (PITG_03101T0) | -

Genes: PITG_03101T0, PITG_19932T0, PITG_00577T0, PITG_05858T0, PITG_05866T0, PITG_05861T0, PITG_09271T0, PITG_12053T0, PITG_05245T0, PITG_02854T0, PITG_01564T0, PITG_04698T0, PITG_18237T0